Path2Models BMID000000142182: genome-scale metabolic model of Mesorhizobium australicum (strain LMG 24608 / HAMBI 3006 / WSM2073)
Generated automatically from KEGG and MetaCyc with the SuBliMinaL Toolbox for the Path2Models project (PMID 24180668). The file also holds 1160 placeholder transport steps without genes, one for each metabolite, which are not listed.

The model has 1156 reactions, 2262 metabolites and 898 genes. Metabolites by compartment: intracellular 1115, extracellular 1114, biomass 33.
The model assigns no subsystems; reactions are grouped by the KEGG pathway of their KEGG reaction, so a group may be only a fragment of its pathway. Arrows are two-way because the pipeline did not curate directions.

Subsystems (reactions, genes):
- Purine metabolism: 92, 79
- Pyrimidine metabolism: 53, 50
- Porphyrin and chlorophyll metabolism: 51, 38
- Arginine and proline metabolism: 48, 65
- Fatty acid biosynthesis: 43, 24
- Glycine, serine and threonine metabolism: 41, 66
- Glycolysis / Gluconeogenesis: 38, 48
- Pyruvate metabolism: 36, 51
- Cysteine and methionine metabolism: 33, 25
- Phenylalanine, tyrosine and tryptophan biosynthesis: 33, 22
- Pentose phosphate pathway: 31, 34
- Glyoxylate and dicarboxylate metabolism: 31, 61
- Methane metabolism: 30, 68
- Carbon fixation pathways in prokaryotes: 30, 64
- Alanine, aspartate and glutamate metabolism: 30, 39
- Amino sugar and nucleotide sugar metabolism: 29, 34
- Valine, leucine and isoleucine degradation: 29, 30
- Glycerophospholipid metabolism: 28, 22
- Citrate cycle (TCA cycle): 26, 39
- Folate biosynthesis: 26, 17
- Galactose metabolism: 25, 26
- One carbon pool by folate: 25, 22
- Valine, leucine and isoleucine biosynthesis: 24, 22
- Aminoacyl-tRNA biosynthesis: 23, 28
- Fatty acid degradation: 22, 13
- Carbon fixation in photosynthetic organisms: 21, 25
- Nicotinate and nicotinamide metabolism: 21, 20
- Starch and sucrose metabolism: 20, 23
- Reactions with no subsystem: 20, 53
- Ubiquinone and other terpenoid-quinone biosynthesis: 20, 13
- Butanoate metabolism: 19, 39
- Pantothenate and CoA biosynthesis: 19, 23
- Propanoate metabolism: 18, 24
- Tyrosine metabolism: 18, 17
- Nitrogen metabolism: 18, 28
- Lipopolysaccharide biosynthesis: 17, 13
- Tryptophan metabolism: 16, 22
- Lysine biosynthesis: 16, 16
- Phenylalanine metabolism: 16, 25
- Terpenoid backbone biosynthesis: 15, 13
- Histidine metabolism: 15, 19
- Vitamin B6 metabolism: 15, 6
- Biotin metabolism: 15, 20
- Fructose and mannose metabolism: 14, 16
- Inositol phosphate metabolism: 14, 14
- Glutathione metabolism: 14, 29
- Fatty acid elongation: 14, 10
- Peptidoglycan biosynthesis: 14, 13
- Riboflavin metabolism: 13, 9
- Pentose and glucuronate interconversions: 12, 13
- Sulfur metabolism: 12, 10
- Biosynthesis of unsaturated fatty acids: 10, 20
- Aminobenzoate degradation: 10, 15
- Lysine degradation: 9, 14
- Selenocompound metabolism: 9, 12
- Streptomycin biosynthesis: 9, 20
- Glycerolipid metabolism: 9, 13
- beta-Alanine metabolism: 8, 9
- Chlorocyclohexane and chlorobenzene degradation: 8, 8
- Benzoate degradation: 7, 16
- D-Glutamine and D-glutamate metabolism: 7, 18
- Geraniol degradation: 7, 3
- Styrene degradation: 7, 11
- C5-Branched dibasic acid metabolism: 6, 12
- Chloroalkane and chloroalkene degradation: 6, 12
- Phosphonate and phosphinate metabolism: 6, 10
- Thiamine metabolism: 6, 6
- Ascorbate and aldarate metabolism: 5, 5
- Cyanoamino acid metabolism: 5, 11
- Dioxin degradation: 5, 5
- Polyketide sugar unit biosynthesis: 4, 10
- Toluene degradation: 4, 5
- Lipoic acid metabolism: 4, 2
- Synthesis and degradation of ketone bodies: 3, 5
- Taurine and hypotaurine metabolism: 3, 9
- Glucosinolate biosynthesis: 3, 2
- Isoquinoline alkaloid biosynthesis: 3, 5
- Tropane, piperidine and pyridine alkaloid biosynthesis: 3, 5
- Caprolactam degradation: 3, 5
- Fluorobenzoate degradation: 3, 4
- D-Arginine and D-ornithine metabolism: 3, 1
- D-Alanine metabolism: 3, 5
- Butirosin and neomycin biosynthesis: 3, 4
- Sphingolipid metabolism: 3, 3
- Carotenoid biosynthesis: 3, 1
- Phenylpropanoid biosynthesis: 3, 1
- Novobiocin biosynthesis: 2, 5
- Xylene degradation: 2, 5
- Naphthalene degradation: 2, 2
- Limonene and pinene degradation: 2, 2
- Retinol metabolism: 2, 2
- Atrazine degradation: 1, 3
- Benzoxazinoid biosynthesis: 1, 1
- Biosynthesis of vancomycin group antibiotics: 1, 5
- Tetracycline biosynthesis: 1, 4
- Aflatoxin biosynthesis: 1, 4
- Biosynthesis of type II polyketide products: 1, 1
- Arachidonic acid metabolism: 1, 1
- Zeatin biosynthesis: 1, 1
- N-Glycan biosynthesis: 1, 1
- Ethylbenzene degradation: 1, 2
- Biosynthesis of ansamycins: 1, 1
- Nitrotoluene degradation: 1, 5

Biomass reaction BIOMASS_REACTION: glycine + L-tyrosine zwitterion + L-aspartate(1-) + L-lysinium(1+) + L-threonine zwitterion + L-isoleucine zwitterion + L-leucine zwitterion + L-valine zwitterion + L-argininium(1+) + L-asparagine zwitterion + glutamate(1-) + L-glutamine zwitterion + L-proline + L-histidine zwitterion + L-alanine zwitterion + L-serine + L-cysteine zwitterion + L-methionine zwitterion + L-phenylalanine + L-tryptophan zwitterion + AMP + GMP(3-) + CMP + UMP(2-) + dAMP + dGMP(2-) + dCMP(2-) + dTMP + glycogen + ATP => ADP + phosphate + biomass